One subsystem of Lactobacillus plantarum strain ATCC 8014 (Tjmoutinho/Lactobacillus), a genome-scale metabolic model of Lactiplantibacillus plantarum: 4 reactions and 1 gene.
The model file names no subsystems; reactions are grouped by the subsystem or pathway that their identifiers have in BiGG, VMH, KEGG or MetaCyc, so a group may be only a fragment of its pathway.

1. rxn07312, EC 2.1.1.41
   S-Adenosyl-L-methionine + Cycloartenol <=> S-Adenosyl-homocysteine + H+ + 24-Methylenecycloartanol  (cytosol)
   Genes: 1590_._586_._peg_._3141

2. S-Adenosyl-L-methionine:zymosterol C-methyltransferase, EC 2.1.1.41
   S-Adenosyl-L-methionine + Zymosterol <=> S-Adenosyl-homocysteine + H+ + Fecosterol  (cytosol)
   Genes: 1590_._586_._peg_._3141

3. (S)-2,3-Epoxysqualene mutase (cyclizing, lanosterol-forming), EC 5.4.99.7
   Lanosterol => Squalene 2,3-oxide  (cytosol)

4. squalene,NADPH:oxygen oxidoreductase (2,3-epoxidizing), EC 1.14.13.132, 1.14.99.7
   H2O + NADP + Squalene 2,3-oxide => NADPH + O2 + H+ + Supraene  (cytosol)

Subsystem: Steroid biosynthesis